formaldehyde oxidation II (glutathione-dependent) in Pseudomonas putida KT2440
Subsystem of Generated from BioCyc Pathway/Genome Database (SystemsBioinformatics/pub-data), a genome-scale metabolic model of Pseudomonas putida KT2440. It holds 4 reactions and 2 genes.

1. S-(hydroxymethyl)glutathione synthase (RXN-2961), EC 4.4.1.22
   S-(hydroxymethyl)glutathione <=> glutathione + formaldehyde  (CCO-CYTOSOL)
   Note: BIOCYC: RXN-2961

2. RXN-2962-S-HYDROXYMETHYLGLUTATHIONE/NADP//CPD-548/NADPH/PROTON.54., EC 1.1.1.284
   S-(hydroxymethyl)glutathione + NADP+ => S-formylglutathione + NADPH + H+  (CCO-CYTOSOL)
   Genes: PP_1616
   Note: BIOCYC: RXN-2962

3. S-Formylglutathione hydrolase (S-FORMYLGLUTATHIONE-HYDROLASE-RXN), EC 3.1.2.12
   S-formylglutathione + H2O => formate + glutathione + H+  (CCO-CYTOSOL)
   Genes: PP_1617
   Note: BIOCYC: S-FORMYLGLUTATHIONE-HYDROLASE-RXN

4. RXN-2962-S-HYDROXYMETHYLGLUTATHIONE/NAD//CPD-548/NADH/PROTON.52., EC 1.1.1.284
   S-(hydroxymethyl)glutathione + NAD+ => S-formylglutathione + NADH + H+  (CCO-CYTOSOL)
   Genes: PP_1616
   Note: BIOCYC: RXN-2962